One subsystem of SRR9222194.asm1 (Gibbons-Lab/2021_microbiome_course_data), a genome-scale metabolic model of an organism or community that the file does not name: 3 reactions and 3 genes.
The model file names no subsystems; reactions are grouped by the subsystem or pathway that their identifiers have in BiGG, VMH, KEGG or MetaCyc, so a group may be only a fragment of its pathway.

1. Glycerate kinase, EC 2.7.1.31
   ATP + (R)-Glycerate → 3-Phospho-D-glycerate + ADP + H+  (cytosol)
   Genes: k141_822_153

2. Glycolate dehydrogenase (NAD), EC 1.1.1.26, 1.1.1.29, 1.1.1.79
   Glyoxylate + H+ + NADH → Glycolate + NAD+  (cytosol)
   Genes: k141_462_89 or k141_798_21

3. Glycolate dehydrogenase (NADP), EC 1.1.1.79
   Glyoxylate + H+ + NADPH → Glycolate + NADP+  (cytosol)
   Genes: k141_462_89

Genes: k141_822_153, k141_462_89, k141_798_21

Subsystem: Glyoxylate Metabolism